Path2Models BMID000000142617: Glycerophospholipid metabolism
Organism: Roseburia intestinalis M50/1
15 reactions and 16 genes.
The model assigns no subsystems; reactions are grouped by the KEGG pathway of their KEGG reaction, so a group may be only a fragment of its pathway. Arrows are two-way because the pipeline did not curate directions.

reaction | equation | compartment | EC | gene rule | PMID
1-Acyl-sn-glycero-3-phosphoethanolamine aldehydohydrolase | H2O + 1-acyl-sn-glycero-3-phosphoethanolamine <-> H(+) + sn-glycero-3-phosphoethanolamine zwitterion + fatty acid anion | intracellular | 3.1.1.5 | ROI_40310 | -
L-2-Lysophosphatidylethanolamine aldehydohydrolase | H2O + 2-acyl-sn-glycero-3-phosphoethanolamine <-> sn-glycero-3-phosphoethanolamine zwitterion + fatty acid anion | intracellular | 3.1.1.5 | ROI_40310 | -
R02744 | H2O + 2-acylglycerophosphocholine <-> H(+) + L-alpha-glycerophosphocholine + fatty acid anion | intracellular | 3.1.1.5 | ROI_40310 | -
1-Acyl-sn-glycero-3-phosphocholine acylhydrolase | H2O + 1-acylglycerophosphocholine <-> L-alpha-glycerophosphocholine + fatty acid anion | intracellular | 3.1.1.4, 3.1.1.5 | ROI_40310 | -
sn-Glycero-3-phosphocholine glycerophosphohydrolase | H2O + L-alpha-glycerophosphocholine <-> H(+) + sn-glycerol 3-phosphate(2-) + choline | intracellular | 3.1.4.2, 3.1.4.46 | ROI_06320 or ROI_06350 or ROI_40300 | -
acyl-CoA:sn-glycerol-3-phosphate 1-O-acyltransferase | CoA + 1-acyl-sn-glycerol 3-phosphate <-> acyl-CoA + sn-glycerol 3-phosphate(2-) | intracellular | 2.3.1.15 | ROI_10510 or ROI_11240 or ROI_16820 | -
acyl-CoA:1-acyl-sn-glycerol-3-phosphate 2-O-acyltransferase | a 1,2-diacylglycerol-3-phosphate + CoA <-> 1-acyl-sn-glycerol 3-phosphate + acyl-CoA | intracellular | 2.3.1.51 | ROI_16750 | -
sn-Glycero-3-phosphoethanolamine glycerophosphohydrolase | H2O + sn-glycero-3-phosphoethanolamine zwitterion <-> H(+) + ethanolamine + sn-glycerol 3-phosphate(2-) | intracellular | 3.1.4.2, 3.1.4.46 | ROI_06320 or ROI_06350 or ROI_40300 | -
sn-Glycerol-3-phosphate:NAD+ 2-oxidoreductase | H(+) + NADH(2-) + glycerone phosphate <-> sn-glycerol 3-phosphate(2-) + NAD(+) | intracellular | 1.1.1.261, 1.1.1.8, 1.1.1.94 | ROI_11250 | -
sn-Glycerol-3-phosphate:NADP+ 2-oxidoreductase | H(+) + NADPH + glycerone phosphate <-> NADP(+) + sn-glycerol 3-phosphate(2-) | intracellular | 1.1.1.261, 1.1.1.94 | ROI_11250 | -
sn-Glycerol-3-phosphate:(acceptor) 2-oxidoreductase | H(+) + sn-glycerol 3-phosphate(2-) + FAD <-> H(+) + FADH2 + glycerone phosphate | intracellular | 1.1.5.3, 1.1.99.5 | ROI_40540 | -
CDP-diacylglycerol:sn-glycerol-3-phosphate 3-phosphatidyltransferase | H(+) + CMP + 3-(3-sn-phosphatidyl)-sn-glycerol 1-phosphate <-> a CDP-diacylglycerol + sn-glycerol 3-phosphate(2-) | intracellular | 2.7.8.5 | ROI_05960 or ROI_23560 | -
CTP:phosphatidate cytidyltransferase | H(+) + diphosphate(3-) + a CDP-diacylglycerol <-> H(+) + a 1,2-diacylglycerol-3-phosphate + CTP(3-) | intracellular | 2.7.7.41 | ROI_21390 | -
CDP-diacylglycerol:phosphatidylglycerol 3-phosphatidyltransferase | H(+) + CMP + a cardiolipin <-> a CDP-diacylglycerol + sn-glycerol 3-phosphate(2-) | intracellular | 2.7.8.-, 2.7.8.5 | ROI_05890 or ROI_21790 or ROI_38500 | -
R07390 | alditol + a cardiolipin <-> 2 sn-glycerol 3-phosphate(2-) | intracellular | 2.7.8.- | ROI_05890 or ROI_21790 or ROI_38500 | -

Genes: ROI_16750, ROI_10510, ROI_11240, ROI_16820, ROI_06320, ROI_06350, ROI_40300, ROI_11250, ROI_40540, ROI_40310, ROI_21390, ROI_05960, ROI_23560, ROI_05890, ROI_21790, ROI_38500